# Cardiolipin Biosynthesis CL(i-13:0/a-15:0/i-13:0/i-22:0) (SMP0055728, PW056645)

Organism: Homo sapiens
Category: Disease

## Description
Cardiolipin (CL) is an important component of the inner mitochondrial membrane where it constitutes about 20% of the total lipid composition. It is essential for the optimal function of numerous enzymes that are involved in mitochondrial energy metabolism. (Wikipedia) Cardiolipin biosynthesis occurs mainly in the mitochondria, but there also exists an alternative synthesis route for CDP-diacylglycerol that takes place in the endoplasmic reticulum. This second route may supplement this pathway. All membrane-localized enzymes are coloured dark green in the image. First, dihydroxyacetone phosphate (or glycerone phosphate) from glycolysis is used by the cytosolic enzyme glycerol-3-phosphate dehydrogenase [NAD(+)] to synthesize sn-glycerol 3-phosphate. Second, the mitochondrial outer membrane enzyme glycerol-3-phosphate acyltransferase esterifies an acyl-group to the sn-1 position of sn-glycerol 3-phosphate to form 1-acyl-sn-glycerol 3-phosphate (lysophosphatidic acid or LPA). Third, the enzyme 1-acyl-sn-glycerol-3-phosphate acyltransferase converts LPA into phosphatidic acid (PA or 1,2-diacyl-sn-glycerol 3-phosphate) by esterifying an acyl-group to the sn-2 position of the glycerol backbone. PA is then transferred to the inner mitochondrial membrane to continue cardiolipin synthesis. Fourth, magnesium-dependent phosphatidate cytidylyltransferase catalyzes the conversion of PA into CDP-diacylglycerol. Fifth, CDP-diacylglycerol--glycerol-3-phosphate 3-phosphatidyltransferase synthesizes phosphatidylglycerophosphate (PGP). Sixth, phosphatidylglycerophosphatase and protein-tyrosine phosphatase dephosphorylates PGP to form phosphatidylglycerol (PG). Last, cardiolipin synthase catalyzes the synthesis of cardiolipin by transferring a phosphatidyl group from a second CDP-diacylglycerol to PG. It requires a divalent metal cation cofactor. Newly synthesized cardiolipins undergo remodeling, a process carried out by the enzyme tafazzin. A mutated tafazzin gene disrupts this post-synthetic remodeling and causes Barth syndrome (BTHS), an X-linked human disease (PMID: 16973164). BTHS patients seem to lack acyl specificity and consequently, many potential cardiolipin species can exist (PMID: 16226238).

## Proteins
Phosphatidate cytidylyltransferase 2 (CDS2, O95674); Cardiolipin synthase (CRLS1, Q9UJA2); CDP-diacylglycerol--glycerol-3-phosphate 3-phosphatidyltransferase, mitochondrial (PGS1, Q32NB8); Glycerol-3-phosphate acyltransferase 1, mitochondrial (GPAM, Q9HCL2); Glycerol-3-phosphate dehydrogenase [NAD(+)], cytoplasmic (GPD1, P21695); Phosphatidylglycerophosphatase and protein-tyrosine phosphatase 1 (PTPMT1, Q8WUK0); 1-acyl-sn-glycerol-3-phosphate acyltransferase epsilon (AGPAT5, Q9NUQ2)

## Metabolites
Anteisopentadecanoyl-CoA; CDP-DG(i-13:0/a-15:0); CDP-DG(i-13:0/i-22:0); CL(i-13:0/a-15:0/i-13:0/i-22:0); Coenzyme A; Cytidine monophosphate; Cytidine triphosphate; Dihydroxyacetone phosphate; Glycerol 3-phosphate; Hydrogen Ion; Isotridecanoyl-CoA; LPA(i-13:0/0:0); NAD; NADH; PA(i-13:0/a-15:0); PG(i-13:0/a-15:0); PGP(i-13:0/a-15:0); Phosphate; Pyrophosphate; Water

## Steps
1. NADH + Dihydroxyacetone phosphate + Hydrogen Ion => NAD + Glycerol 3-phosphate; catalyst: Glycerol-3-phosphate dehydrogenase [NAD(+)], cytoplasmic (GPD1)
2. Isotridecanoyl-CoA + Glycerol 3-phosphate => Coenzyme A + LPA(i-13:0/0:0); catalyst: Glycerol-3-phosphate acyltransferase 1, mitochondrial (GPAM)
3. LPA(i-13:0/0:0) + Anteisopentadecanoyl-CoA => Coenzyme A + PA(i-13:0/a-15:0); catalyst: 1-acyl-sn-glycerol-3-phosphate acyltransferase epsilon (AGPAT5)
4. Cytidine triphosphate + PA(i-13:0/a-15:0) => CDP-DG(i-13:0/a-15:0) + Pyrophosphate; catalyst: Phosphatidate cytidylyltransferase 2 (CDS2); EC 2.7.7.41
5. CDP-DG(i-13:0/a-15:0) + Glycerol 3-phosphate => PGP(i-13:0/a-15:0) + Cytidine monophosphate; catalyst: CDP-diacylglycerol--glycerol-3-phosphate 3-phosphatidyltransferase, mitochondrial (PGS1); EC 2.7.8.5
6. PGP(i-13:0/a-15:0) + Water => PG(i-13:0/a-15:0) + Phosphate; catalyst: Phosphatidylglycerophosphatase and protein-tyrosine phosphatase 1 (PTPMT1)
7. CDP-DG(i-13:0/i-22:0) + PG(i-13:0/a-15:0) => Cytidine monophosphate + CL(i-13:0/a-15:0/i-13:0/i-22:0); catalyst: Cardiolipin synthase (CRLS1)

## Linked pathways
Glycolysis via Dihydroxyacetone phosphate

## References
PMID 16678169, PMID 21173190, PMID 22409430, PMID 18238778, PMID 16460752, PMID 24549054, PMID 7772607, PMID 14702039, PMID 17974005